tRNA charging in an organism or community that the file does not name
Subsystem of Rectum.out.p_ctg.gfa.seq.fa.len.circular.fa.121 (ParkinsonLab/ChickenGIT_modeling), a genome-scale metabolic model of an organism or community that the file does not name. It holds 20 reactions and 20 genes.

1. L-Tyrosine:tRNA(Tyr) ligase (AMP-forming) (rxn06280_c0), EC 6.1.1.1
   ATP + L-Tyrosine + tRNA(Tyr) <=> PPi + H+ + AMP + L-Tyrosyl-tRNA(Tyr)  (cytosol)
   Genes: Rectum_out_p_ctg_gfa_seq_fa_len_circular_909622_910587

2. L-Alanine:tRNA(Ala) ligase (AMP-forming) (rxn06300_c0), EC 6.1.1.7
   ATP + L-Alanine + tRNA(Ala) <=> PPi + H+ + AMP + L-Alanyl-tRNA  (cytosol)
   Genes: Rectum_out_p_ctg_gfa_seq_fa_len_circular_1820214_1821968

3. L-Arginine:tRNA(Arg) ligase (AMP-forming) (rxn06432_c0), EC 6.1.1.19
   ATP + L-Arginine + tRNA(Arg) <=> PPi + H+ + AMP + L-Arginyl-tRNA  (cytosol)
   Genes: Rectum_out_p_ctg_gfa_seq_fa_len_circular_776914_775211

4. L-Asparagine:tRNA(Asn) ligase (AMP-forming) (rxn06434_c0), EC 6.1.1.22
   ATP + tRNA(Asn) + L-Asparagine <=> PPi + H+ + AMP + Asn-tRNA(Asn)  (cytosol)
   Genes: Rectum_out_p_ctg_gfa_seq_fa_len_circular_1052076_1053464

5. L-Cysteine:tRNA(Cys) ligase (AMP-forming) (rxn06435_c0), EC 6.1.1.16
   ATP + L-Cysteine + tRNA(Cys) <=> PPi + H+ + AMP + L-Cysteinyl-tRNA(Cys)  (cytosol)

6. L-Glutamine:tRNA(Gln) ligase (AMP-forming) (rxn06437_c0), EC 6.1.1.18
   ATP + L-Glutamine + tRNA(Gln) <=> PPi + H+ + AMP + Gln-tRNA(Gln)  (cytosol)

7. Glycine:tRNA(Gly) ligase (AMP-forming) (rxn06438_c0), EC 6.1.1.14
   ATP + Glycine + tRNA(Gly) => PPi + H+ + AMP + Glycyl-tRNA(Gly)  (cytosol)
   Genes: Rectum_out_p_ctg_gfa_seq_fa_len_circular_51276_52649

8. L-Histidine:tRNA(His) ligase (AMP-forming) (rxn06439_c0), EC 6.1.1.21
   ATP + L-Histidine + tRNA(His) <=> PPi + H+ + AMP + L-Histidyl-tRNA(His)  (cytosol)
   Genes: Rectum_out_p_ctg_gfa_seq_fa_len_circular_742301_741036

9. L-Isoleucine:tRNA(Ile) ligase (AMP-forming) (rxn06440_c0), EC 6.1.1.5
   ATP + L-Isoleucine + tRNA(Ile) => PPi + H+ + AMP + L-Isoleucyl-tRNA(Ile)  (cytosol)
   Genes: Rectum_out_p_ctg_gfa_seq_fa_len_circular_244906_247953 or Rectum_out_p_ctg_gfa_seq_fa_len_circular_590628_587965

10. L-Leucine:tRNA(Leu) ligase (AMP-forming) (rxn06441_c0), EC 6.1.1.4
   ATP + L-Leucine + tRNA(Leu) <=> PPi + H+ + AMP + L-Leucyl-tRNA  (cytosol)
   Genes: Rectum_out_p_ctg_gfa_seq_fa_len_circular_1626118_1623698

11. L-Methionine:tRNAMet ligase (AMP-forming) (rxn06443_c0), EC 6.1.1.10
   ATP + L-Methionine + tRNA(Met) <=> PPi + H+ + AMP + L-Methionyl-tRNA  (cytosol)
   Genes: Rectum_out_p_ctg_gfa_seq_fa_len_circular_732072_730516

12. L-Phenylalanine:tRNA(Ala) ligase (AMP-forming) (rxn06444_c0), EC 6.1.1.20
   ATP + L-Phenylalanine + tRNA(Phe) <=> PPi + H+ + AMP + L-Phenylalanyl-tRNA(Phe)  (cytosol)
   Genes: Rectum_out_p_ctg_gfa_seq_fa_len_circular_643173_640765 and Rectum_out_p_ctg_gfa_seq_fa_len_circular_644688_643672

13. L-Proline:tRNA(Pro) ligase (AMP-forming) (rxn06445_c0), EC 6.1.1.15
   ATP + L-Proline + tRNA(Pro) <=> PPi + 2 H+ + AMP + L-Prolyl-tRNA(Pro)  (cytosol)
   Genes: Rectum_out_p_ctg_gfa_seq_fa_len_circular_1058369_1056930

14. L-Serine:tRNA(Ser) ligase (AMP-forming) (rxn06446_c0), EC 6.1.1.11
   ATP + L-Serine + tRNA(Ser) <=> PPi + 2 H+ + AMP + L-Seryl-tRNA(Ser)  (cytosol)
   Genes: Rectum_out_p_ctg_gfa_seq_fa_len_circular_6289_5033

15. L-Threonine:tRNA(Thr) ligase (AMP-forming) (rxn06447_c0), EC 6.1.1.3
   ATP + L-Threonine + tRNA(Thr) <=> PPi + 2 H+ + AMP + L-Threonyl-tRNA(Thr)  (cytosol)
   Genes: Rectum_out_p_ctg_gfa_seq_fa_len_circular_105213_107141

16. L-Tryptophan -tRNA(Trp) ligase (AMP-forming) (rxn06448_c0), EC 6.1.1.2
   ATP + L-Tryptophan + tRNA(Trp) => PPi + H+ + AMP + L-Tryptophanyl-tRNA(Trp)  (cytosol)
   Genes: Rectum_out_p_ctg_gfa_seq_fa_len_circular_135277_136266

17. L-Valine:tRNAVal ligase (AMP-forming) (rxn06449_c0), EC 6.1.1.9
   ATP + L-Valine + tRNA(Val) <=> PPi + H+ + AMP + L-Valyl-tRNA(Val)  (cytosol)
   Genes: Rectum_out_p_ctg_gfa_seq_fa_len_circular_244906_247953 or Rectum_out_p_ctg_gfa_seq_fa_len_circular_590628_587965

18. L-Aspartate:tRNA(Asp) ligase (AMP-forming) (rxn06936_c0), EC 6.1.1.23
   ATP + L-Aspartate + tRNA(Asp) <=> PPi + H+ + AMP + L-Aspartyl-tRNA(Asp)  (cytosol)
   Genes: Rectum_out_p_ctg_gfa_seq_fa_len_circular_1682284_1680530 or Rectum_out_p_ctg_gfa_seq_fa_len_circular_1729991_1731727

19. L-Glutamate:tRNA(Glu) ligase (AMP-forming) (rxn06937_c0), EC 6.1.1.17
   ATP + L-Glutamate + tRNA-Glu => PPi + H+ + AMP + L-Glutamyl-tRNA-Glu  (cytosol)
   Genes: Rectum_out_p_ctg_gfa_seq_fa_len_circular_329_1879

20. Lysyl-tRNA synthetase (rxn08857_c0), EC 6.1.1.6
   ATP + L-Lysine + tRNA(Lys) <=> PPi + H+ + AMP + L-Lysine-tRNA (Lys)  (cytosol)
   Genes: Rectum_out_p_ctg_gfa_seq_fa_len_circular_41443_42900

Genes: Rectum_out_p_ctg_gfa_seq_fa_len_circular_909622_910587, Rectum_out_p_ctg_gfa_seq_fa_len_circular_1820214_1821968, Rectum_out_p_ctg_gfa_seq_fa_len_circular_776914_775211, Rectum_out_p_ctg_gfa_seq_fa_len_circular_1052076_1053464, Rectum_out_p_ctg_gfa_seq_fa_len_circular_51276_52649, Rectum_out_p_ctg_gfa_seq_fa_len_circular_742301_741036, Rectum_out_p_ctg_gfa_seq_fa_len_circular_244906_247953, Rectum_out_p_ctg_gfa_seq_fa_len_circular_590628_587965, Rectum_out_p_ctg_gfa_seq_fa_len_circular_1626118_1623698, Rectum_out_p_ctg_gfa_seq_fa_len_circular_732072_730516, Rectum_out_p_ctg_gfa_seq_fa_len_circular_643173_640765, Rectum_out_p_ctg_gfa_seq_fa_len_circular_644688_643672, Rectum_out_p_ctg_gfa_seq_fa_len_circular_1058369_1056930, Rectum_out_p_ctg_gfa_seq_fa_len_circular_6289_5033, Rectum_out_p_ctg_gfa_seq_fa_len_circular_105213_107141, Rectum_out_p_ctg_gfa_seq_fa_len_circular_135277_136266, Rectum_out_p_ctg_gfa_seq_fa_len_circular_1682284_1680530, Rectum_out_p_ctg_gfa_seq_fa_len_circular_1729991_1731727, Rectum_out_p_ctg_gfa_seq_fa_len_circular_329_1879, Rectum_out_p_ctg_gfa_seq_fa_len_circular_41443_42900